Pathway: Metabolic pathways - Diaphorina citri (Asian citrus psyllid) (part 3 of 8)
KEGG pathway dci01100
Organism: Diaphorina citri (Asian citrus psyllid) (Eukaryotes > Animals > Insects > other Insecta)
Genes are placed on KEGG's reference pathway by orthology. The organism may not use every step.

## Pentose phosphate pathway (Pentose phosphate cycle) (module M00004, partly present)
(3) 6-Phospho-D-gluconate <=> D-Ribulose 5-phosphate. Reaction R01528 (103510040), as in step 3 of module M00006. Alternatively: Reaction R10221 (103510040), as in step 3 of module M00006.
(4) D-Ribulose 5-phosphate <=> D-Xylulose 5-phosphate (R01529, EC 5.1.3.1). Catalysed by ribulose-phosphate 3-epimerase: 103516400.
(5) From the product of step 3: D-Ribulose 5-phosphate <=> D-Ribose 5-phosphate. D-Ribose 5-phosphate <=> D-Ribulose 5-phosphate (R01056, EC 5.3.1.6). Catalysed by ribose 5-phosphate isomerase A: Rpi (103521544), 103523629.
(6) D-Ribose 5-phosphate + D-Xylulose 5-phosphate <=> Sedoheptulose 7-phosphate + D-Glyceraldehyde 3-phosphate. Reaction R01641. No gene is listed for this step.
(7) Sedoheptulose 7-phosphate + D-Glyceraldehyde 3-phosphate <=> D-Erythrose 4-phosphate + D-Fructose 6-phosphate (R08575, EC 2.2.1.2). Catalysed by transaldolase: 103508316.
(8) D-Erythrose 4-phosphate + D-Xylulose 5-phosphate <=> D-Fructose 6-phosphate + D-Glyceraldehyde 3-phosphate. Reaction R01067. No gene is listed for this step.
(9) D-Fructose 6-phosphate <=> alpha-D-Glucose 6-phosphate. Reaction R13199 (Pgi), as in step 2 of module M00001.
(10) alpha-D-Glucose 6-phosphate <=> beta-D-Glucose 6-phosphate (R02739, EC 5.1.3.15, 5.3.1.9). Catalysed by glucose-6-phosphate 1-epimerase: 103515205; glucose-6-phosphate isomerase: Pgi.

## Tetrahydrofolate biosynthesis, GTP => THF (module M00126, partly present)
(1) GTP <=> Formamidopyrimidine nucleoside triphosphate. GTP + H2O <=> Formamidopyrimidine nucleoside triphosphate (R00428, EC 3.5.4.16). Catalysed by GTP cyclohydrolase IA: Pu (103507006).
(2) Formamidopyrimidine nucleoside triphosphate <=> 2,5-Diaminopyrimidine nucleoside triphosphate. Formamidopyrimidine nucleoside triphosphate + H2O <=> 2,5-Diaminopyrimidine nucleoside triphosphate + Formate (R05046, EC 3.5.4.16). Catalysed by GTP cyclohydrolase IA: Pu.
(3) 2,5-Diaminopyrimidine nucleoside triphosphate <=> 2,5-Diamino-6-(5'-triphosphoryl-3',4'-trihydroxy-2'-oxopentyl)-amino-4-oxopyrimidine (R05048, EC 3.5.4.16). Catalysed by GTP cyclohydrolase IA: Pu.
(4) 2,5-Diamino-6-(5'-triphosphoryl-3',4'-trihydroxy-2'-oxopentyl)-amino-4-oxopyrimidine <=> 7,8-Dihydroneopterin 3'-triphosphate. 7,8-Dihydroneopterin 3'-triphosphate + H2O <=> 2,5-Diamino-6-(5'-triphosphoryl-3',4'-trihydroxy-2'-oxopentyl)-amino-4-oxopyrimidine (R04639, EC 3.5.4.16). Catalysed by GTP cyclohydrolase IA: Pu.
(5) 7,8-Dihydroneopterin 3'-triphosphate <=> Dihydroneopterin phosphate. Reaction R04638. No gene is listed for this step.
(6) Dihydroneopterin phosphate <=> 7,8-Dihydroneopterin. Reaction R04621. No gene is listed for this step.
* Alternative to steps 5-6: 7,8-Dihydroneopterin 3'-triphosphate <=> 7,8-Dihydroneopterin. 7,8-Dihydroneopterin 3'-triphosphate + 3 H2O <=> 7,8-Dihydroneopterin + 3 Orthophosphate (R04620, EC 3.1.3.1). Catalysed by alkaline phosphatase: 103506767, 103516265.
(7) 7,8-Dihydroneopterin <=> 6-(Hydroxymethyl)-7,8-dihydropterin. Reaction R03504. No gene is listed for this step.
(8) 6-(Hydroxymethyl)-7,8-dihydropterin <=> 6-Hydroxymethyl-7,8-dihydropterin diphosphate. Reaction R03503. No gene is listed for this step.
(9) From the product of step 7: 6-(Hydroxymethyl)-7,8-dihydropterin <=> Dihydropteroate. Reaction R03066. No gene is listed for this step.
(10) From the product of step 8: 6-Hydroxymethyl-7,8-dihydropterin diphosphate <=> Dihydropteroate. Reaction R03067. No gene is listed for this step.
(11) Dihydropteroate <=> Dihydrofolate. ATP + Dihydropteroate + L-Glutamate <=> ADP + Orthophosphate + Dihydrofolate (R02237, EC 6.3.2.17). Catalysed by folylpolyglutamate synthase: 103516996, 108253565, 113470647.
(12) Dihydrofolate <=> Tetrahydrofolate. Tetrahydrofolate + NAD+ <=> Dihydrofolate + NADH + H+ (R00936, EC 1.5.1.3). Catalysed by dihydrofolate reductase: Dhfr (103505119). Alternatively: Tetrahydrofolate + NADP+ <=> Dihydrofolate + NADPH + H+ (R00939, EC 1.5.1.3). Catalysed by dihydrofolate reductase: Dhfr.

## Deoxyribonucleotide biosynthesis, ADP/GDP/CDP/UDP => dATP/dGTP/dCTP/dUTP (module M00053, partly present)
(1) ADP <=> dADP. dADP + Thioredoxin disulfide + H2O <=> Thioredoxin + ADP (R02017, EC 1.17.4.1). Catalysed by ribonucleoside-diphosphate reductase beta chain: 108253507; ribonucleoside-diphosphate reductase subunit M1: 103516780.
(2) dADP <=> dATP. ATP + dADP <=> ADP + dATP (R01137, EC 2.7.4.6). Catalysed by nucleoside-diphosphate kinase: 103508027, 103513833, nmdyn-D7, 103516322, 103518886, 103518969; adenylate/nucleoside-diphosphate kinase: 103524545.
(3) New starting compound: GDP <=> dGDP. dGDP + Thioredoxin disulfide + H2O <=> GDP + Thioredoxin (R02019, EC 1.17.4.1). Catalysed by ribonucleoside-diphosphate reductase beta chain: 108253507; ribonucleoside-diphosphate reductase subunit M1: 103516780.
(4) dGDP <=> dGTP. ATP + dGDP <=> ADP + dGTP (R01857, EC 2.7.4.6). Catalysed by nucleoside-diphosphate kinase: 103508027, 103513833, nmdyn-D7, 103516322, 103518886, 103518969; adenylate/nucleoside-diphosphate kinase: 103524545.
(5) New starting compound: CDP <=> dCDP. dCDP + Thioredoxin disulfide + H2O <=> Thioredoxin + CDP (R02024, EC 1.17.4.1). Catalysed by ribonucleoside-diphosphate reductase beta chain: 108253507; ribonucleoside-diphosphate reductase subunit M1: 103516780.
(6) dCDP <=> dCTP. ATP + dCDP <=> ADP + dCTP (R02326, EC 2.7.4.6). Catalysed by nucleoside-diphosphate kinase: 103508027, 103513833, nmdyn-D7, 103516322, 103518886, 103518969; adenylate/nucleoside-diphosphate kinase: 103524545.
(7) New starting compound: UDP <=> dUDP. dUDP + Thioredoxin disulfide + H2O <=> Thioredoxin + UDP (R02018, EC 1.17.4.1). Catalysed by ribonucleoside-diphosphate reductase beta chain: 108253507; ribonucleoside-diphosphate reductase subunit M1: 103516780.
(8) dUDP <=> dUTP. ATP + dUDP <=> ADP + dUTP (R02331, EC 2.7.4.6). Catalysed by nucleoside-diphosphate kinase: 103508027, 103513833, nmdyn-D7, 103516322, 103518886, 103518969; adenylate/nucleoside-diphosphate kinase: 103524545.

## Methionine salvage pathway (module M00034, partly present)
(1) L-Methionine <=> S-Adenosyl-L-methionine. Reaction R00177 (Sam-S), as in step 1 of module M00035.
(2) S-Adenosyl-L-methionine <=> S-Adenosylmethioninamine. S-Adenosyl-L-methionine + H+ <=> S-Adenosylmethioninamine + CO2 (R00178, EC 4.1.1.50). Catalysed by S-adenosylmethionine decarboxylase: SamDC (108251988).
(3) S-Adenosylmethioninamine <=> 5'-Methylthioadenosine. S-Adenosylmethioninamine + Putrescine <=> 5'-Methylthioadenosine + Spermidine (R01920, EC 2.5.1.16). Catalysed by spermidine synthase: 103507095, SpdS (103519248).
(4) 5'-Methylthioadenosine <=> 5-Methylthio-D-ribose. Reaction R01401. No gene is listed for this step.
(5) 5-Methylthio-D-ribose <=> S-Methyl-5-thio-D-ribose 1-phosphate. Reaction R04143. No gene is listed for this step.
* Alternative to steps 4-5: 5'-Methylthioadenosine <=> S-Methyl-5-thio-D-ribose 1-phosphate. 5'-Methylthioadenosine + Orthophosphate <=> Adenine + S-Methyl-5-thio-D-ribose 1-phosphate (R01402, EC 2.4.2.28). Catalysed by 5'-methylthioadenosine phosphorylase: 103511694.
(6) S-Methyl-5-thio-D-ribose 1-phosphate <=> S-Methyl-5-thio-D-ribulose 1-phosphate (R04420, EC 5.3.1.23). Catalysed by methylthioribose-1-phosphate isomerase: 103507259.
(7) S-Methyl-5-thio-D-ribulose 1-phosphate <=> 2,3-Diketo-5-methylthiopentyl-1-phosphate. S-Methyl-5-thio-D-ribulose 1-phosphate <=> 2,3-Diketo-5-methylthiopentyl-1-phosphate + H2O (R07392, EC 4.2.1.109). Catalysed by methylthioribulose-1-phosphate dehydratase: 103524408.
(8) 2,3-Diketo-5-methylthiopentyl-1-phosphate <=> 2-Hydroxy-3-keto-5-methylthiopentenyl-1-phosphate. Reaction R07393. No gene is listed for this step.
(9) 2-Hydroxy-3-keto-5-methylthiopentenyl-1-phosphate <=> 1,2-Dihydroxy-5-(methylthio)pent-1-en-3-one. Reaction R07394. No gene is listed for this step.
* Alternative to steps 8-9: 2,3-Diketo-5-methylthiopentyl-1-phosphate <=> 1,2-Dihydroxy-5-(methylthio)pent-1-en-3-one. 2,3-Diketo-5-methylthiopentyl-1-phosphate + H2O <=> 1,2-Dihydroxy-5-(methylthio)pent-1-en-3-one + Orthophosphate (R07395, EC 3.1.3.77). Catalysed by enolase-phosphatase E1: 103508645.
(10) 1,2-Dihydroxy-5-(methylthio)pent-1-en-3-one <=> 4-Methylthio-2-oxobutanoic acid. 1,2-Dihydroxy-5-(methylthio)pent-1-en-3-one + Oxygen <=> 4-Methylthio-2-oxobutanoic acid + Formate (R07364, EC 1.13.11.54). Catalysed by 1,2-dihydroxy-3-keto-5-methylthiopentene dioxygenase: Adi1 (103511723).
(11) 4-Methylthio-2-oxobutanoic acid => L-Methionine. Reaction R07396 or R12507. No gene is listed for this step.

## Leucine degradation, leucine => acetoacetate + acetyl-CoA (module M00036, partly present)
(1) L-Leucine <=> 4-Methyl-2-oxopentanoate. Reaction R01090. No gene is listed for this step.
(2) 4-Methyl-2-oxopentanoate + Enzyme N6-(lipoyl)lysine => [Dihydrolipoyllysine-residue (2-methylpropanoyl)transferase] S-(3-methylbutanoyl)dihydrolipoyllysine. 4-Methyl-2-oxopentanoate + Thiamin diphosphate <=> 3-Methyl-1-hydroxybutyl-ThPP + CO2 (R07601, EC 1.2.4.4). Catalysed by 2-oxoisovalerate dehydrogenase E1 component subunit alpha: BckdhA (103524305); 2-oxoisovalerate dehydrogenase E1 component subunit beta: BckdhB (103507994). Then: 3-Methyl-1-hydroxybutyl-ThPP + Enzyme N6-(lipoyl)lysine <=> [Dihydrolipoyllysine-residue (2-methylpropanoyl)transferase] S-(3-methylbutanoyl)dihydrolipoyllysine + Thiamin diphosphate (R07602, EC 1.2.4.4). Catalysed by 2-oxoisovalerate dehydrogenase E1 component subunit alpha: BckdhA; 2-oxoisovalerate dehydrogenase E1 component subunit beta: BckdhB.
(3) [Dihydrolipoyllysine-residue (2-methylpropanoyl)transferase] S-(3-methylbutanoyl)dihydrolipoyllysine <=> 3-Methylbutanoyl-CoA + Enzyme N6-(dihydrolipoyl)lysine. 3-Methylbutanoyl-CoA + Enzyme N6-(dihydrolipoyl)lysine <=> CoA + [Dihydrolipoyllysine-residue (2-methylpropanoyl)transferase] S-(3-methylbutanoyl)dihydrolipoyllysine (R04097, EC 2.3.1.168). Catalysed by 2-oxoisovalerate dehydrogenase E2 component (dihydrolipoyl transacylase): 103522969.
(4) Enzyme N6-(dihydrolipoyl)lysine <=> Enzyme N6-(lipoyl)lysine. Reaction R07618 (103519443, 103525038), as in step 6 of module M00009.
(5) From the product of step 3: 3-Methylbutanoyl-CoA <=> 3-Methylcrotonyl-CoA. 3-Methylbutanoyl-CoA + FAD <=> 3-Methylcrotonyl-CoA + FADH2 (R04095, EC 1.3.8.4, 1.3.8.7). Catalysed by acyl-CoA dehydrogenase: Mcad; isovaleryl-CoA dehydrogenase: 103517796.
(6) 3-Methylcrotonyl-CoA <=> 3-Methylglutaconyl-CoA. ATP + 3-Methylcrotonyl-CoA + HCO3- <=> ADP + Orthophosphate + 3-Methylglutaconyl-CoA (R04138, EC 6.4.1.4). Catalysed by 3-methylcrotonyl-CoA carboxylase alpha subunit: Mccc1 (103513767).
(7) 3-Methylglutaconyl-CoA <=> (S)-3-Hydroxy-3-methylglutaryl-CoA. (S)-3-Hydroxy-3-methylglutaryl-CoA <=> 3-Methylglutaconyl-CoA + H2O (R02085, EC 4.2.1.18). Catalysed by methylglutaconyl-CoA hydratase: 103512992, 103512996.
(8) (S)-3-Hydroxy-3-methylglutaryl-CoA <=> Acetoacetate. (S)-3-Hydroxy-3-methylglutaryl-CoA <=> Acetyl-CoA + Acetoacetate (R01360, EC 4.1.3.4). Catalysed by hydroxymethylglutaryl-CoA lyase: 103505678.

## GPI-anchor biosynthesis, core oligosaccharide (module M00065, partly present)
(1) 1-Phosphatidyl-D-myo-inositol <=> (GlcNAc)1 (Ino-P)1. UDP-N-acetyl-D-glucosamine + 1-Phosphatidyl-D-myo-inositol <=> UDP + G00143 (R05916, EC 2.4.1.198). Catalysed by phosphatidylinositol N-acetylglucosaminyltransferase subunit C: PIG-C (103512385); phosphatidylinositol N-acetylglucosaminyltransferase subunit Q: 103513832; phosphatidylinositol N-acetylglucosaminyltransferase subunit P: PIG-P (103520982).
(2) (GlcNAc)1 (Ino-P)1 <=> (GlcN)1 (Ino-P)1. G00143 + H2O <=> G00144 + Acetate (R05917, EC 3.5.1.89). Catalysed by N-acetylglucosaminylphosphatidylinositol deacetylase: 103522019.
(3) (GlcN)1 (Ino-P)1 <=> (GlcN)1 (Ino(acyl)-P)1. G00144 + Palmitoyl-CoA <=> G00145 + CoA (R05918, EC 2.3.-.-). Catalysed by glucosaminylphosphatidylinositol acyltransferase: 103517789.
(4) (GlcN)1 (Ino(acyl)-P)1 <=> (GlcN)1 (Ino(acyl)-P)1 (Man)1. Dolichyl phosphate D-mannose + G00145 <=> Dolichyl phosphate + G00146 (R05919, EC 2.4.1.-). Catalysed by GPI mannosyltransferase 1 subunit M: PIG-M (103509385); GPI mannosyltransferase 1 subunit X: 108251944, 113473300.
(5) (GlcN)1 (Ino(acyl)-P)1 (Man)1 <=> (GlcN)1 (Ino(acyl)-P)1 (Man)2. G00146 + Dolichyl phosphate D-mannose <=> G13128 + Dolichyl phosphate (R12350, EC 2.4.1.-). Catalysed by GPI mannosyltransferase 2: PIG-V (103524771).
(6) (GlcN)1 (Ino(acyl)-P)1 (Man)2 <=> (GlcN)1 (Ino(acyl)-P)1 (Man)2 (EtN)1 (P)1. Reaction R12351. No gene is listed for this step.
(7) (GlcN)1 (Ino(acyl)-P)1 (Man)2 (EtN)1 (P)1 <=> (GlcN)1 (Ino(acyl)-P)1 (Man)3 (EtN)1 (P)1. Dolichyl phosphate D-mannose + G00148 <=> Dolichyl phosphate + G00149 (R05922, EC 2.4.1.-). Catalysed by GPI mannosyltransferase 3: PIG-B (103524915).
(8) (GlcN)1 (Ino(acyl)-P)1 (Man)3 (EtN)1 (P)1 <=> (GlcN)1 (Ino(acyl)-P)1 (Man)3 (EtN)2 (P)2. Phosphatidylethanolamine + G00149 <=> 1,2-Diacyl-sn-glycerol + G13044 (R08107, EC 2.7.-.-). Catalysed by GPI ethanolamine phosphate transferase 2/3 subunit F: PIG-F (103515707); GPI ethanolamine phosphate transferase 3 subunit O: PIG-O (103522711).
(9) (GlcN)1 (Ino(acyl)-P)1 (Man)3 (EtN)2 (P)2 <=> (GlcN)1 (Ino(acyl)-P)1 (Man)3 (EtN)3 (P)3. Phosphatidylethanolamine + G13044 <=> 1,2-Diacyl-sn-glycerol + G13152 (R12702, EC 2.7.-.-). Catalysed by GPI ethanolamine phosphate transferase 2/3 subunit F: PIG-F; ethanolamine phosphate transferase 2 subunit G: 103521717.

## Photorespiration (module M00532, partly present)
(1) D-Ribulose 1,5-bisphosphate <=> 2-Phosphoglycolate + 3-Phospho-D-glycerate. Reaction R03140. No gene is listed for this step.
(2) 2-Phosphoglycolate <=> Glycolate. 2-Phosphoglycolate + H2O <=> Glycolate + Orthophosphate (R01334, EC 3.1.3.18). Catalysed by phosphoglycolate phosphatase: 103506152.
(3) Glycolate + Oxygen <=> Glyoxylate + Hydrogen peroxide (R00475, EC 1.1.3.15). Catalysed by (S)-2-hydroxy-acid oxidase: 103511134, 103514444.
(4) Hydrogen peroxide => Oxygen. 2 Hydrogen peroxide <=> Oxygen + 2 H2O (R00009, EC 1.11.1.6). Catalysed by catalase: 103512636, 103520653.
(5) From the product of step 3: Glyoxylate + L-Glutamate <=> 2-Oxoglutarate + Glycine. Glycine + 2-Oxoglutarate <=> Glyoxylate + L-Glutamate (R00372, EC 2.6.1.44). Catalysed by alanine-glyoxylate transaminase / (R)-3-amino-2-methylpropionate-pyruvate transaminase: 103510603.
* Alternative to step 5: Glyoxylate <=> Glycine. L-Alanine + Glyoxylate <=> Pyruvate + Glycine (R00369, EC 2.6.1.44). Catalysed by alanine-glyoxylate transaminase / (R)-3-amino-2-methylpropionate-pyruvate transaminase: 103510603.
(6) Glycine <=> L-Serine. Reaction R00945 (Shmt), as in step 1 of module M00141.
(7) L-Serine + Glyoxylate <=> Hydroxypyruvate + Glycine. Reaction R00588. No gene is listed for this step.
(8) Hydroxypyruvate <=> D-Glycerate. D-Glycerate + NAD+ <=> Hydroxypyruvate + NADH + H+ (R01388, EC 1.1.1.81). Catalysed by glyoxylate/hydroxypyruvate reductase: 103506693, 108251832. Alternatively: D-Glycerate + NADP+ <=> Hydroxypyruvate + NADPH + H+ (R01392, EC 1.1.1.79, 1.1.1.81). Catalysed by glyoxylate/hydroxypyruvate reductase: 103506693, 108251832.
(9) D-Glycerate <=> 3-Phospho-D-glycerate. Reaction R01514. No gene is listed for this step.
(10) From the product of step 7: Glycine <=> Ammonia. Reaction R01221 (103521114, 103519443, 103525038, 103505071, ppl), as in step 4 of module M00621.

## De novo purine biosynthesis, PRPP + glutamine => IMP (module M00048, partly present)
(1) 5-Phospho-alpha-D-ribose 1-diphosphate + L-Glutamine <=> 5-Phosphoribosylamine. 5-Phosphoribosylamine + Diphosphate + L-Glutamate <=> L-Glutamine + 5-Phospho-alpha-D-ribose 1-diphosphate + H2O (R01072, EC 2.4.2.14). Catalysed by amidophosphoribosyltransferase: 103514081.
(2) 5-Phosphoribosylamine <=> 5'-Phosphoribosylglycinamide. ATP + 5-Phosphoribosylamine + Glycine <=> ADP + Orthophosphate + 5'-Phosphoribosylglycinamide (R04144, EC 6.3.4.13). Catalysed by phosphoribosylamine--glycine ligase / phosphoribosylglycinamide formyltransferase / phosphoribosylformylglycinamidine cyclo-ligase: 103512854.
(3) 5'-Phosphoribosylglycinamide <=> 5'-Phosphoribosyl-N-formylglycinamide. 10-Formyltetrahydrofolate + 5'-Phosphoribosylglycinamide <=> Tetrahydrofolate + 5'-Phosphoribosyl-N-formylglycinamide (R04325, EC 2.1.2.2). Catalysed by phosphoribosylamine--glycine ligase / phosphoribosylglycinamide formyltransferase / phosphoribosylformylglycinamidine cyclo-ligase: 103512854.
(4) 5'-Phosphoribosyl-N-formylglycinamide <=> 2-(Formamido)-N1-(5'-phosphoribosyl)acetamidine. ATP + 5'-Phosphoribosyl-N-formylglycinamide + L-Glutamine + H2O <=> ADP + Orthophosphate + 2-(Formamido)-N1-(5'-phosphoribosyl)acetamidine + L-Glutamate (R04463, EC 6.3.5.3). Catalysed by phosphoribosylformylglycinamidine synthase: 103505987, 103518873.
(5) 2-(Formamido)-N1-(5'-phosphoribosyl)acetamidine <=> Aminoimidazole ribotide. ATP + 2-(Formamido)-N1-(5'-phosphoribosyl)acetamidine <=> ADP + Orthophosphate + Aminoimidazole ribotide (R04208, EC 6.3.3.1). Catalysed by phosphoribosylamine--glycine ligase / phosphoribosylglycinamide formyltransferase / phosphoribosylformylglycinamidine cyclo-ligase: 103512854.
(6) Aminoimidazole ribotide <=> 5-Carboxyamino-1-(5-phospho-D-ribosyl)imidazole. Reaction R07404. No gene is listed for this step.
(7) 5-Carboxyamino-1-(5-phospho-D-ribosyl)imidazole <=> 1-(5-Phospho-D-ribosyl)-5-amino-4-imidazolecarboxylate. Reaction R07405. No gene is listed for this step.
(8) 1-(5-Phospho-D-ribosyl)-5-amino-4-imidazolecarboxylate <=> 1-(5'-Phosphoribosyl)-5-amino-4-(N-succinocarboxamide)-imidazole. Reaction R04591. No gene is listed for this step.
(9) 1-(5'-Phosphoribosyl)-5-amino-4-(N-succinocarboxamide)-imidazole <=> 1-(5'-Phosphoribosyl)-5-amino-4-imidazolecarboxamide. Reaction R04559. No gene is listed for this step.
(10) 1-(5'-Phosphoribosyl)-5-amino-4-imidazolecarboxamide <=> 1-(5'-Phosphoribosyl)-5-formamido-4-imidazolecarboxamide. 10-Formyltetrahydrofolate + 1-(5'-Phosphoribosyl)-5-amino-4-imidazolecarboxamide <=> Tetrahydrofolate + 1-(5'-Phosphoribosyl)-5-formamido-4-imidazolecarboxamide (R04560, EC 2.1.2.3). Catalysed by phosphoribosylaminoimidazolecarboxamide formyltransferase / IMP cyclohydrolase: 103515106.
(11) 1-(5'-Phosphoribosyl)-5-formamido-4-imidazolecarboxamide <=> IMP. IMP + H2O <=> 1-(5'-Phosphoribosyl)-5-formamido-4-imidazolecarboxamide (R01127, EC 3.5.4.10). Catalysed by phosphoribosylaminoimidazolecarboxamide formyltransferase / IMP cyclohydrolase: 103515106.

## Malonate semialdehyde pathway, propanoyl-CoA => acetyl-CoA (module M00013, partly present)
(1) Propanoyl-CoA <=> Propenoyl-CoA. Electron-transferring flavoprotein + Propanoyl-CoA <=> Reduced electron-transferring flavoprotein + Propenoyl-CoA (R04432, EC 1.3.8.1). Catalysed by butyryl-CoA dehydrogenase: 103511969, 103511985. Alternatively: Propanoyl-CoA + Oxygen <=> Propenoyl-CoA + Hydrogen peroxide (R12356, EC 1.3.3.6). Catalysed by acyl-CoA oxidase: 103508993, 103516798, 113471262.
(2) Propenoyl-CoA <=> 3-Hydroxypropionyl-CoA. 3-Hydroxypropionyl-CoA <=> Propenoyl-CoA + H2O (R03045, EC 4.2.1.17). Catalysed by enoyl-CoA hydratase / long-chain 3-hydroxyacyl-CoA dehydrogenase: 103508490.
(3) 3-Hydroxypropionyl-CoA <=> 3-Hydroxypropanoate. 3-Hydroxypropanoate + CoA <=> 3-Hydroxypropionyl-CoA + H2O (R03158, EC 3.1.2.4). Catalysed by 3-hydroxyisobutyryl-CoA hydrolase: 103516123, 103517750.
(4) 3-Hydroxypropanoate <=> 3-Oxopropanoate. Reaction R01608. No gene is listed for this step.
(5) 3-Oxopropanoate <=> Acetyl-CoA. 3-Oxopropanoate + CoA + NAD+ <=> Acetyl-CoA + CO2 + NADH + H+ (R00705, EC 1.2.1.18, 1.2.1.27). Catalysed by malonate-semialdehyde dehydrogenase (acetylating) / methylmalonate-semialdehyde dehydrogenase: 103509607. Alternatively: 3-Oxopropanoate + CoA + NADP+ <=> Acetyl-CoA + CO2 + NADPH + H+ (R00706, EC 1.2.1.18). Catalysed by malonate-semialdehyde dehydrogenase (acetylating) / methylmalonate-semialdehyde dehydrogenase: 103509607.

## Heme biosynthesis, plants and bacteria, glutamate => heme (module M00121, partly present)
(1) L-Glutamate <=> L-Glutamyl-tRNA(Glu). tRNA(Glu) + L-Glutamate + ATP <=> L-Glutamyl-tRNA(Glu) + Diphosphate + AMP (R05578, EC 6.1.1.17). Catalysed by glutamyl-tRNA synthetase: GluRS-m (103513458), 108253007; bifunctional glutamyl/prolyl-tRNA synthetase: GluProRS (103524260).
(2) L-Glutamyl-tRNA(Glu) <=> (S)-4-Amino-5-oxopentanoate. Reaction R04109. No gene is listed for this step.
(3) (S)-4-Amino-5-oxopentanoate <=> 5-Aminolevulinate. Reaction R02272. No gene is listed for this step.
(4) 5-Aminolevulinate <=> Porphobilinogen. 2 5-Aminolevulinate <=> Porphobilinogen + 2 H2O (R00036, EC 4.2.1.24). Catalysed by porphobilinogen synthase: 103513891.
(5) Porphobilinogen <=> Hydroxymethylbilane. Reaction R00084. No gene is listed for this step.
(6) Hydroxymethylbilane <=> Uroporphyrinogen III. Hydroxymethylbilane <=> Uroporphyrinogen III + H2O (R03165, EC 4.2.1.75). Catalysed by uroporphyrinogen-III synthase: 103512916, 103512923.
(7) Uroporphyrinogen III <=> Coproporphyrinogen III. Uroporphyrinogen III <=> Coproporphyrinogen III + 4 CO2 (R03197, EC 4.1.1.37). Catalysed by uroporphyrinogen decarboxylase: 103513590, 103519932.
(8) Coproporphyrinogen III <=> Protoporphyrinogen IX. Reaction R03220 or R06895. No gene is listed for this step.
(9) Protoporphyrinogen IX <=> Protoporphyrin. Protoporphyrinogen IX + 3 Oxygen <=> Protoporphyrin + 3 Hydrogen peroxide (R03222, EC 1.3.3.4). Catalysed by protoporphyrinogen/coproporphyrinogen III oxidase: 103514350, 103514359, 103514361, 103524025.
(10) Protoporphyrin <=> Heme. Protoporphyrin + Fe2+ <=> Heme + 2 H+ (R00310, EC 4.98.1.1). Catalysed by protoporphyrin/coproporphyrin ferrochelatase: 103520960.

## C5 isoprenoid biosynthesis, mevalonate pathway (module M00095, partly present)
(1) Acetyl-CoA <=> Acetoacetyl-CoA. Reaction R00238 (103515464, 103515471, 103519884, Acat1, yip2, Mtpbeta), as in step 28 of module M00087.
(2) Acetoacetyl-CoA + Acetyl-CoA <=> (S)-3-Hydroxy-3-methylglutaryl-CoA. (S)-3-Hydroxy-3-methylglutaryl-CoA + CoA <=> Acetyl-CoA + H2O + Acetoacetyl-CoA (R01978, EC 2.3.3.10). Catalysed by hydroxymethylglutaryl-CoA synthase: 103507698, 103519576.
(3) (S)-3-Hydroxy-3-methylglutaryl-CoA <=> (R)-Mevalonate. (R)-Mevalonate + CoA + 2 NADP+ <=> (S)-3-Hydroxy-3-methylglutaryl-CoA + 2 NADPH + 2 H+ (R02082, EC 1.1.1.34). Catalysed by hydroxymethylglutaryl-CoA reductase (NADPH): Hmgcr (103516433).
(4) (R)-Mevalonate <=> (R)-5-Phosphomevalonate. ATP + (R)-Mevalonate <=> ADP + (R)-5-Phosphomevalonate (R02245, EC 2.7.1.36). Catalysed by mevalonate kinase: 103518939.
(5) (R)-5-Phosphomevalonate <=> (R)-5-Diphosphomevalonate. ATP + (R)-5-Phosphomevalonate <=> ADP + (R)-5-Diphosphomevalonate (R03245, EC 2.7.4.2). Catalysed by phosphomevalonate kinase: 103510739.
(6) (R)-5-Diphosphomevalonate <=> Isopentenyl diphosphate. ATP + (R)-5-Diphosphomevalonate <=> ADP + Orthophosphate + Isopentenyl diphosphate + CO2 (R01121, EC 4.1.1.33). Catalysed by diphosphomevalonate decarboxylase: Mvd (103506267).
(7) Isopentenyl diphosphate <=> Dimethylallyl diphosphate. Reaction R01123. No gene is listed for this step.

## beta-Oxidation, peroxisome, tri/dihydroxycholestanoyl-CoA => choloyl/chenodeoxycholoyl-CoA (module M00862, partly present)
(1) (25S)-3alpha,7alpha,12alpha-Trihydroxy-5beta-cholestan-26-oyl-CoA <=> (24E)-3alpha,7alpha,12alpha-Trihydroxy-5beta-cholest-24-enoyl-CoA. Reaction R08735. No gene is listed for this step.
(2) (24E)-3alpha,7alpha,12alpha-Trihydroxy-5beta-cholest-24-enoyl-CoA <=> (24R,25R)-3alpha,7alpha,12alpha,24-Tetrahydroxy-5beta-cholestanoyl-CoA. (24R,25R)-3alpha,7alpha,12alpha,24-Tetrahydroxy-5beta-cholestanoyl-CoA <=> (24E)-3alpha,7alpha,12alpha-Trihydroxy-5beta-cholest-24-enoyl-CoA + H2O (R04813, EC 4.2.1.107). Catalysed by (3R)-3-hydroxyacyl-CoA dehydrogenase / 3a,7a,12a-trihydroxy-5b-cholest-24-enoyl-CoA hydratase / enoyl-CoA hydratase 2: 103506752, 108253294.
(3) (24R,25R)-3alpha,7alpha,12alpha,24-Tetrahydroxy-5beta-cholestanoyl-CoA <=> 3alpha,7alpha,12alpha-Trihydroxy-5beta-24-oxocholestanoyl-CoA. (24R,25R)-3alpha,7alpha,12alpha,24-Tetrahydroxy-5beta-cholestanoyl-CoA + NAD+ <=> 3alpha,7alpha,12alpha-Trihydroxy-5beta-24-oxocholestanoyl-CoA + NADH + H+ (R04812, EC 1.1.1.-). Catalysed by (3R)-3-hydroxyacyl-CoA dehydrogenase / 3a,7a,12a-trihydroxy-5b-cholest-24-enoyl-CoA hydratase / enoyl-CoA hydratase 2: 103506752, 108253294.
(4) 3alpha,7alpha,12alpha-Trihydroxy-5beta-24-oxocholestanoyl-CoA <=> Choloyl-CoA. Propanoyl-CoA + Choloyl-CoA <=> CoA + 3alpha,7alpha,12alpha-Trihydroxy-5beta-24-oxocholestanoyl-CoA (R03719, EC 2.3.1.176). Catalysed by sterol carrier protein 2: 103505667.
(5) New starting compound: (25S)-3alpha,7alpha-Dihydroxy-5beta-cholestanoyl-CoA <=> (24E)-3alpha,7alpha-Dihydroxy-5beta-cholest-24-enoyl-CoA. Reaction R08740. No gene is listed for this step.
(6) (24E)-3alpha,7alpha-Dihydroxy-5beta-cholest-24-enoyl-CoA <=> (24R,25R)-3alpha,7alpha,24-Trihydroxy-5beta-cholestanoyl-CoA. (24E)-3alpha,7alpha-Dihydroxy-5beta-cholest-24-enoyl-CoA + H2O <=> (24R,25R)-3alpha,7alpha,24-Trihydroxy-5beta-cholestanoyl-CoA (R04809, EC 4.2.1.107). Catalysed by (3R)-3-hydroxyacyl-CoA dehydrogenase / 3a,7a,12a-trihydroxy-5b-cholest-24-enoyl-CoA hydratase / enoyl-CoA hydratase 2: 103506752, 108253294.
(7) (24R,25R)-3alpha,7alpha,24-Trihydroxy-5beta-cholestanoyl-CoA <=> 3alpha,7alpha-Dihydroxy-5beta-24-oxocholestanoyl-CoA. (24R,25R)-3alpha,7alpha,24-Trihydroxy-5beta-cholestanoyl-CoA + NAD+ <=> 3alpha,7alpha-Dihydroxy-5beta-24-oxocholestanoyl-CoA + NADH + H+ (R04810, EC 1.1.1.-). Catalysed by (3R)-3-hydroxyacyl-CoA dehydrogenase / 3a,7a,12a-trihydroxy-5b-cholest-24-enoyl-CoA hydratase / enoyl-CoA hydratase 2: 103506752, 108253294.
(8) 3alpha,7alpha-Dihydroxy-5beta-24-oxocholestanoyl-CoA <=> Chenodeoxycholoyl-CoA. Propanoyl-CoA + Chenodeoxycholoyl-CoA <=> CoA + 3alpha,7alpha-Dihydroxy-5beta-24-oxocholestanoyl-CoA (R04811, EC 2.3.1.176). Catalysed by sterol carrier protein 2: 103505667.

## Pyrimidine deoxyribonucleotide biosynthesis, UDP => dTTP (module M00938, partly present)
(1) UDP <=> dUDP. Reaction R02018 (108253507, 103516780), as in step 7 of module M00053.
(2) dUDP <=> dUTP. Reaction R02331 (103508027, 103513833, nmdyn-D7, 103516322, 103518886, 103518969, 103524545), as in step 8 of module M00053.
(3) dUTP <=> dUMP. dUTP + H2O <=> dUMP + Diphosphate (R02100, EC 3.6.1.23). Catalysed by dUTP diphosphatase: dUTPase (103516550).
(4) dUMP <=> dTMP. dUMP + 5,10-Methylenetetrahydrofolate <=> Dihydrofolate + dTMP (R02101, EC 2.1.1.45). Catalysed by thymidylate synthase: 103523537, 113469535.
(5) dTMP <=> dTDP. ATP + dTMP <=> ADP + dTDP (R02094, EC 2.7.4.9). Catalysed by dTMP kinase: 103513461.
(6) dTDP <=> dTTP. ATP + dTDP <=> ADP + dTTP (R02093, EC 2.7.4.6). Catalysed by nucleoside-diphosphate kinase: 103508027, 103513833, nmdyn-D7, 103516322, 103518886, 103518969; adenylate/nucleoside-diphosphate kinase: 103524545.

## Juvenile hormone biosynthesis, insects, farnesyl-PP => juvenile hormone III (module M01047, partly present)
(1) trans,trans-Farnesyl diphosphate <=> (2E,6E)-Farnesol. Reaction R08144. No gene is listed for this step.
(2) (2E,6E)-Farnesol <=> 2-trans,6-trans-Farnesal. (2E,6E)-Farnesol + NADP+ <=> 2-trans,6-trans-Farnesal + NADPH + H+ (R03264, EC 1.1.1.216). Catalysed by NADP+-dependent farnesol dehydrogenase: 103505375.
(3) 2-trans,6-trans-Farnesal <=> Farnesoic acid. 2-trans,6-trans-Farnesal + NAD+ + H2O <=> Farnesoic acid + NADH + H+ (R08146, EC 1.2.1.3). Catalysed by aldehyde dehydrogenase (NAD+): Aldh (103513271), 103514281.
(4) Farnesoic acid <=> Methyl farnesoate. Farnesoic acid + S-Adenosyl-L-methionine <=> Methyl farnesoate + S-Adenosyl-L-homocysteine (R08147, EC 2.1.1.325). Catalysed by juvenile hormone-III synthase: jhamt (103523376).
(5) Methyl farnesoate <=> Juvenile hormone III. Methyl farnesoate + [Reduced NADPH---hemoprotein reductase] + Oxygen <=> Juvenile hormone III + [Oxidized NADPH---hemoprotein reductase] + H2O (R08148, EC 1.14.14.127). Catalysed by methyl farnesoate epoxidase / farnesoate epoxidase: 103505369, 103523306.
(6) From the product of step 3: Farnesoic acid <=> Juvenile hormone III acid. Farnesoic acid + [Reduced NADPH---hemoprotein reductase] + Oxygen <=> Juvenile hormone III acid + [Oxidized NADPH---hemoprotein reductase] + H2O (R10925, EC 1.14.14.128). Catalysed by methyl farnesoate epoxidase / farnesoate epoxidase: 103505369, 103523306.
(7) Juvenile hormone III acid <=> Juvenile hormone III. Juvenile hormone III acid + S-Adenosyl-L-methionine <=> Juvenile hormone III + S-Adenosyl-L-homocysteine (R08151, EC 2.1.1.325). Catalysed by juvenile hormone-III synthase: jhamt.

## Heme biosynthesis, bacteria, glutamyl-tRNA => coproporphyrin III => heme (module M00926, partly present)
(1) L-Glutamyl-tRNA(Glu) <=> (S)-4-Amino-5-oxopentanoate. Reaction R04109. No gene is listed for this step.
(2) (S)-4-Amino-5-oxopentanoate <=> 5-Aminolevulinate. Reaction R02272. No gene is listed for this step.
(3) 5-Aminolevulinate <=> Porphobilinogen. Reaction R00036 (103513891), as in step 4 of module M00121.
(4) Porphobilinogen <=> Hydroxymethylbilane. Reaction R00084. No gene is listed for this step.
(5) Hydroxymethylbilane <=> Uroporphyrinogen III. Reaction R03165 (103512916, 103512923), as in step 6 of module M00121.
(6) Uroporphyrinogen III <=> Coproporphyrinogen III. Reaction R03197 (103513590, 103519932), as in step 7 of module M00121.
(7) Coproporphyrinogen III <=> Coproporphyrin III. Coproporphyrinogen III + 3 Oxygen <=> Coproporphyrin III + 3 Hydrogen peroxide (R04178, EC 1.3.3.15). Catalysed by protoporphyrinogen/coproporphyrinogen III oxidase: 103514350, 103514359, 103514361, 103524025.
(8) Coproporphyrin III <=> Fe-coproporphyrin III. Fe-coproporphyrin III + 2 H+ <=> Coproporphyrin III + Fe2+ (R11329, EC 4.99.1.9). Catalysed by protoporphyrin/coproporphyrin ferrochelatase: 103520960.
(9) Fe-coproporphyrin III <=> Heme. Reaction R11522. No gene is listed for this step.

## Sphingosine biosynthesis (module M00099, partly present)
(1) Palmitoyl-CoA <=> 3-Dehydrosphinganine. Palmitoyl-CoA + L-Serine <=> 3-Dehydrosphinganine + CoA + CO2 (R01281, EC 2.3.1.50). Catalysed by serine palmitoyltransferase: 103516837, Spt-I (103520849).
(2) 3-Dehydrosphinganine <=> Sphinganine. Sphinganine + NADP+ <=> 3-Dehydrosphinganine + NADPH + H+ (R02978, EC 1.1.1.102). Catalysed by 3-dehydrosphinganine reductase: 103509594.
(3) Sphinganine <=> Dihydroceramide. Reaction R06517. No gene is listed for this step.
(4) Dihydroceramide <=> N-Acylsphingosine. Dihydroceramide + 2 Ferrocytochrome b5 + Oxygen + 2 H+ <=> N-Acylsphingosine + 2 Ferricytochrome b5 + 2 H2O (R06519, EC 1.14.19.17). Catalysed by sphingolipid 4-desaturase/C4-monooxygenase: ifc (103514090).
(5) N-Acylsphingosine <=> Sphingosine. N-Acylsphingosine + H2O <=> Fatty acid + Sphingosine (R01494, EC 3.5.1.23). Catalysed by acid ceramidase: 103518434; neutral ceramidase: 103508561.

## C10-C20 isoprenoid biosynthesis, non-plant eukaryotes (module M00367, partly present)
(1) Dimethylallyl diphosphate + Isopentenyl diphosphate <=> Geranyl diphosphate. Dimethylallyl diphosphate + Isopentenyl diphosphate <=> Diphosphate + Geranyl diphosphate (R01658, EC 2.5.1.1). Catalysed by farnesyl diphosphate synthase: 103505835, Fpps (103509305); geranylgeranyl diphosphate synthase, type III: qm (103524522).
